Phenylalanine metabolism in Staphylococcus sciuri subsp sciuri Z8
Subsystem of AGORA2 Staphylococcus sciuri subsp sciuri Z8, a genome-scale metabolic model of Staphylococcus sciuri subsp sciuri Z8, version 2.01. It holds 10 reactions and 10 genes.

1. 3-deoxy-D-arabino-heptulosonate 7-phosphate synthetase (DDPA), EC 4.1.2.15
   D-Erythrose 4-phosphate + H2O + Phosphoenolpyruvate -> 2-Dehydro-3-deoxy-D-arabino-heptonate 7-phosphate + phosphate  (cytosol)
   Genes: unknown gene and g.244081.CDS.1948 and unknown gene
   MetaNetX MNXR1486

2. 3-dehydroquinate synthase (DHQS), EC 4.2.3.4
   2-Dehydro-3-deoxy-D-arabino-heptonate 7-phosphate -> 3-Dehydroquinate + phosphate  (cytosol)
   Genes: g.244081.CDS.1648
   MetaNetX MNXR1594

3. 3-dehydroquinate dehydratase, irreversible (DHQTi), EC 4.2.1.10
   3-Dehydroquinate -> 3-Dehydroshikimate + H2O  (cytosol)
   Genes: g.244081.CDS.233
   MetaNetX MNXR55233

4. shikimate dehydrogenase (SHK3Dr), EC 1.1.1.25
   3-Dehydroshikimate + H+ + NADPH <-> NADP+ + Shikimate  (cytosol)
   Genes: g.244081.CDS.934
   MetaNetX MNXR55917

5. shikimate kinase (SHKK), EC 2.7.1.71
   ATP + Shikimate -> ADP + H+ + Shikimate 5-phosphate  (cytosol)
   Genes: g.244081.CDS.321
   MetaNetX MNXR4842

6. 3-phosphoshikimate 1-carboxyvinyltransferase (PSCVT), EC 2.5.1.19
   Phosphoenolpyruvate + Shikimate 5-phosphate <-> 5-O-(1-Carboxyvinyl)-3-phosphoshikimate + phosphate  (cytosol)
   Genes: g.244081.CDS.2457
   MetaNetX MNXR4464

7. chorismate synthase (CHORS), EC 4.2.3.5
   5-O-(1-Carboxyvinyl)-3-phosphoshikimate -> chorismate + phosphate  (cytosol)
   Genes: g.244081.CDS.1719
   MetaNetX MNXR1160

8. L-arogenate:2-oxoglutarate aminotransferase (LARGNAT), EC 2.6.1.57
   L-Arogenate + Oxaloacetate <-> L-aspartate + Prephenate  (cytosol)
   Genes: g.244081.CDS.1868
   MetaNetX MNXR8691

9. prephenate dehydratase (PPNDH), EC 4.2.1.51
   H+ + Prephenate -> CO2 + H2O + keto-phenylpyruvate  (cytosol)
   Genes: g.244081.CDS.1423
   MetaNetX MNXR4404

10. Phenylalanine Transaminase (PHETA1), EC 2.6.1.1, 2.6.1.42, 2.6.1.5, 2.6.1.57, 2.6.1.58, 2.6.1.9
   2-Oxoglutarate + L-phenylalanine <-> L-glutamate + keto-phenylpyruvate  (cytosol)
   Genes: g.244081.CDS.1868 and (g.244081.CDS.1897 or g.244081.CDS.1868)
   Rhea 25155; KEGG R00694; MetaNetX MNXR102631

Genes: g.244081.CDS.1719, g.244081.CDS.1948, g.244081.CDS.1648, g.244081.CDS.233, g.244081.CDS.1868, g.244081.CDS.1897, g.244081.CDS.1423, g.244081.CDS.2457, g.244081.CDS.934, g.244081.CDS.321